One subsystem of modelPOA_new (euba/BacArena), a genome-scale metabolic model of Pseudomonas aeruginosa PAO1: 16 reactions and 68 genes.

reaction | equation | compartment | EC | gene rule | PMID
(R)-Pantoate:NADP+ 2-oxidoreductase | (R)-Pantoate + NADP+ <=> 2-Dehydropantoate + H+ + NADPH | several | - | panE [PA4397] or PA1752 | -
(S)-3-Hydroxyhexadecanoyl-CoA hydro-lyase | (S)-3-Hydroxyhexadecanoyl-CoA <=> H2O + trans-Hexadec-2-enoyl-CoA | several | - | faoA [PA3014] or liuC [PA2013] or PA0744 or PA1748 or PA1821 | -
Nicotinate D-ribonucleotide phosphohydrolase | H2O + Nicotinate D-ribonucleotide <=> Nicotinate D-ribonucleoside + Orthophosphate | several | - | surE [PA3625] | -
1-(5-Phospho-D-ribosyl)-ATP:pyrophosphate phosphoribosyl-transferase | Phosphoribosyl-ATP + Pyrophosphate <=> 5-Phospho-alpha-D-ribose 1-diphosphate + ATP | several | - | hisG [PA4449] | -
(S)-Lactaldehyde:NAD+ oxidoreductase | (S)-Lactaldehyde + H2O + NAD+ <=> (S)-Lactate + NADH + 2 H+ | several | - | PA5312 or PA0219 or exaC [PA1984] or PA4022 or PA4073 or PA4189 or PA4899 or PA1027 | -
Indole hydro-lyase (adding indoleglycerol-phosphate) | D-Glyceraldehyde 3-phosphate + Indole <=> Indoleglycerol phosphate | several | - | trpA [PA0035] and trpB [PA0036] | -
UDPglucose 4-epimerase | UDPglucose <=> UDP-D-galactose | several | - | galE [PA1384] | -
Isocitrate hydro-lyase | Isocitrate + 3 H+ <=> H2O + cis-Aconitate | several | - | acnB [PA1787] or acnA [PA1562] or PA0794 | -
(S)-3-Hydroxyhexadecanoyl-CoA:NAD+ oxidoreductase | NAD+ + (S)-3-Hydroxyhexadecanoyl-CoA <=> NADH + H+ + 3-Oxopalmitoyl-CoA | several | - | faoA [PA3014] or PA5188 or cdhA [PA5386] or PA2554 | -
3,4-Dihydroxyphenylacetate:oxygen 2,3-oxidoreductase (decyclizing) | 3,4-Dihydroxyphenylacetate + Oxygen <=> 2 H+ + 2-Hydroxy-5-carboxymethylmuconate semialdehyde | several | - | hpcB [PA4124] | -
meso-2,6-Diaminoheptanedioate carboxy-lyase | H+ + meso-2,6-Diaminoheptanedioate => L-Lysine + CO2 | several | - | lysA [PA5277] | -
L-carnitine transport via ABC system | L-Carnitine[e] + ATP + H2O => L-Carnitine + Orthophosphate + ADP + H+ | several | - | ((PA5094 or PA5376) and (PA5095 or PA5377) and (PA5103 or PA5096 or PA3236 or PA5378 or PA0030 or PA5388)) or (PA3891 and (PA3890 or PA3888) and PA3889) | -
Thymidylate 5'-phosphohydrolase | H2O + dTMP => Thymidine + Orthophosphate | several | - | surE [PA3625] | -
putrescine transport via ABC system | Putrescine[e] + ATP + H2O => ADP + Orthophosphate + Putrescine + H+ | several | - | (PA0203 or spuD [PA0300] or spuE [PA0301] or PA0323 or PA0602 or PA0604 or potD [PA3610]) and (PA0204 or spuH [PA0304] or PA0324 or PA0606 or PA3253 or potC [PA3609]) and (PA0205 or spuG [PA0303] or PA0325 or PA0605 or potB [PA3608]) and (PA0206 or spuF [PA0302] or PA0326 or PA0603 or PA3254 or potA [PA3607]) | -
N-(3-oxo-dodecanoyl)-L-homoserine lactone synthase | 3-Oxododecanoyl-[acyl-carrier protein] + S-Adenosyl-L-methionine => acyl carrier protein + N-(3-Oxododecanoyl)homoserine lactone + 5'-Methylthioadenosine + H+ | several | - | lasI [PA1432] | -
Protoporphyrin ferro-lyase | Protoporphyrin + Iron => 2 H+ + Heme | several | - | hemH [PA4655] | -

Genes: panE, PA1752, faoA, liuC, PA0744, PA1748, PA1821, surE, hisG, PA5312, PA0219, exaC, PA4022, PA4073, PA4189, PA4899, PA1027, trpA, trpB, galE, acnB, acnA, PA0794, PA5188, cdhA, PA2554, hpcB, lysA, PA5094, PA5376, PA5095, PA5377, PA5103, PA5096, PA3236, PA5378, PA0030, PA5388, PA3891, PA3890, PA3888, PA3889, PA0203, spuD, spuE, PA0323, PA0602, PA0604, potD, PA0204, spuH, PA0324, PA0606, PA3253, potC, PA0205, spuG, PA0325, PA0605, potB, PA0206, spuF, PA0326, PA0603, PA3254, potA, lasI, hemH

Subsystem: Pentose phosphate pathway